SRR9220388.asm1 (Gibbons-Lab/2021_microbiome_course_data): Fatty Acid Metabolism
Organism: an organism or community that the file does not name
142 reactions and 20 genes.
The model file names no subsystems; reactions are grouped by the subsystem or pathway that their identifiers have in BiGG, VMH, KEGG or MetaCyc, so a group may be only a fragment of its pathway.

reaction | equation | compartment | EC | gene rule | PMID
3R 3 Hydroxypentanoyl CoA reductase | 3-Hydroxypentoyl-CoA + NADP+ => 3 Oxopentanoyl CoA + H+ + NADPH | cytosol | - | k141_1797_80 | -
3 Oxopentanoyl CoA thiolase | 3 Oxopentanoyl CoA + CoA => Acetyl-CoA + Propanoyl-CoA | cytosol | - | k141_1797_79 | -
Fatty acid synthase  n C80   lumped reaction | Acetyl-CoA + 8 H+ + 3 Malonyl CoA + 6 NADPH => 3 CO2 + 4 CoA + 2 H2O + 6 NADP+ + Octanoate (n-C8:0) | cytosol | 2.3.1.85 | k141_786_154 | -
Fatty acid synthase  n C100 | 3 H+ + Malonyl CoA + 2 NADPH + Octanoate (n-C8:0) => CO2 + CoA + Decanoate (n-C10:0) + H2O + 2 NADP+ | cytosol | 2.3.1.85 | k141_786_154 | -
Fatty acid synthase  n C120 | Decanoate (n-C10:0) + 3 H+ + Malonyl CoA + 2 NADPH => CO2 + CoA + Dodecanoate (n-C12:0) + H2O + 2 NADP+ | cytosol | 2.3.1.85 | k141_786_154 | -
Fatty acid synthase  n C140 | Dodecanoate (n-C12:0) + 3 H+ + Malonyl CoA + 2 NADPH => CO2 + CoA + H2O + 2 NADP+ + Tetradecanoate (n-C14:0) | cytosol | 2.3.1.85 | k141_1037_41 or k141_786_154 | -
Fatty acid oxidation (tetradecanoate) | ATP + 7 CoA + 6 FAD + 6 H2O + 6 NAD+ + Tetradecanoate (n-C14:0) => 7 Acetyl-CoA + AMP + 6 FADH2 + 6 H+ + 6 NADH + Diphosphate | cytosol | - | k141_2234_120 and k141_64_11 and k141_64_9 and k141_786_89 | -
Fatty acid synthase  n C160 | 3 H+ + Malonyl CoA + 2 NADPH + Tetradecanoate (n-C14:0) => CO2 + CoA + H2O + Hexadecanoate (n-C16:0) + 2 NADP+ | cytosol | 2.3.1.85 | k141_786_154 | -
Fatty acid oxidation (n-C16:0) | ATP + 8 CoA + 7 FAD + 7 H2O + Hexadecanoate (n-C16:0) + 7 NAD+ => 8 Acetyl-CoA + AMP + 7 FADH2 + 7 H+ + 7 NADH + Diphosphate | cytosol | - | k141_2234_120 and k141_64_11 and k141_64_9 and k141_786_89 | -
Fatty acid synthase  n C180 | 3 H+ + Hexadecanoate (n-C16:0) + Malonyl CoA + 2 NADPH => CO2 + CoA + H2O + 2 NADP+ + Octadecanoate (n-C18:0) | cytosol | 2.3.1.85 | k141_786_154 | -
Fatty acid oxidation (octadecanoate) | ATP + 9 CoA + 8 FAD + 8 H2O + 8 NAD+ + Octadecanoate (n-C18:0) => 9 Acetyl-CoA + AMP + 8 FADH2 + 8 H+ + 8 NADH + Diphosphate | cytosol | - | k141_2234_120 and k141_64_11 and k141_64_9 and k141_786_89 | -
Fatty acid synthase  n C181 | 4 H+ + Hexadecanoate (n-C16:0) + Malonyl CoA + 3 NADPH + O2 => CO2 + CoA + 3 H2O + 3 NADP+ + Octadecenoate (n-C18:1) | cytosol | - | k141_786_154 | -
FAO10 | ATP + 9 CoA + 7 FAD + 8 H2O + 8 NAD+ + Octadecenoate (n-C18:1) => 9 Acetyl-CoA + AMP + 7 FADH2 + 8 H+ + 8 NADH + Diphosphate | cytosol | - | k141_2234_120 and k141_64_11 and k141_64_9 and k141_786_89 | -
Fatty acid synthase  n C161 | 4 H+ + Malonyl CoA + 3 NADPH + O2 + Tetradecanoate (n-C14:0) => CO2 + CoA + 3 H2O + Hexadecenoate (n-C16:1) + 3 NADP+ | cytosol | - | k141_786_154 | -
FAO11 | ATP + 8 CoA + 6 FAD + 7 H2O + Hexadecenoate (n-C16:1) + 7 NAD+ => 8 Acetyl-CoA + AMP + 6 FADH2 + 7 H+ + 7 NADH + Diphosphate | cytosol | - | k141_2234_120 and k141_64_11 and k141_64_9 and k141_786_89 | -
Long-Chain-Fatty-Acid Coenzyme A Ligase | ATP + CoA + Dodecanoate (n-C12:0) => AMP + Dodecanoyl-CoA (n-C12:0CoA) + Diphosphate | cytosol | - | k141_2238_2 or k141_2810_97 or k141_3216_50 or k141_3276_3 or k141_786_109 | -
Acyl CoA dehydrogenase  acyl CoA dehydrogenase  oleicyl CoA   C181d9 | FAD + Octadecenoyl-CoA (n-C18:1CoA) <=> FADH2 + Trans cis octadeca 2 9 dienoyl CoA | cytosol | - | k141_1712_5 | -
3 hydroxyacyl CoA dehydratase  3 hydroxy  9Z  octadecenyl CoA | S 3 hydroxy 9Z octadecenyl CoA <=> H2O + Trans cis octadeca 2 9 dienoyl CoA | cytosol | - | k141_1797_80 or k141_64_7 | -
3 hydroxyacyl CoA dehydratase  3 hydroxy  11Z  octadecenyl CoA | 3 hydroxy 11Z octadecenyl CoA <=> H2O + Trans cis octadeca 2 11 dienoyl CoA | cytosol | - | k141_1797_80 or k141_64_7 | -
Acyl CoA dehydrogenase  vaccenyl CoA | FAD + Vaccenyl coenzyme A <=> FADH2 + Trans cis octadeca 2 11 dienoyl CoA | cytosol | - | k141_1712_5 | -
3 hydroxyacyl CoA dehydratase  3 hydroxy  9Z  hexadecenyl CoA | S 3 hydroxy 9Z hexadecenyl CoA <=> H2O + (E)-hexadec-2-enoyl-CoA | cytosol | - | k141_1797_80 or k141_64_7 | -
Acyl CoA dehydrogenase  cis hexadec 9 enoyl CoA | FAD + Hexadecenoyl-CoA (n-C16:1CoA) <=> FADH2 + (E)-hexadec-2-enoyl-CoA | cytosol | - | k141_1712_5 | -
3 hydroxyacyl CoA dehydratase  3 hydroxy  7Z  tetradecenyl CoA | S 3 hydroxy 7Z tetradecenyl CoA <=> H2O + Trans cis tetradeca 2 7 dienoyl CoA | cytosol | - | k141_1797_80 or k141_64_7 | -
Acyl CoA dehydrogenase  cis tetradec 7 enoyl CoA | FAD + Tetradecenoyl-CoA (n-C14:1CoA) <=> FADH2 + Trans cis tetradeca 2 7 dienoyl CoA | cytosol | - | k141_1712_5 | -
3 hydroxyacyl CoA dehydratase  3 hydroxy  5Z  dodedecenyl CoA | S 3 hydroxy 5Z dodedecenyl CoA <=> Trans cis dodedeca 2 5 dienoyl CoA + H2O | cytosol | - | k141_1797_80 or k141_64_7 | -
Acyl CoA dehydrogenase  cis dodedec 5 enoyl CoA  C121d5 | Cis dodedec 5 enoyl CoA + FAD + H+ <=> Trans cis dodedeca 2 5 dienoyl CoA + FADH2 | cytosol | - | k141_1712_5 | -
3 hydroxyacyl CoA dehydratase  3 hydroxy  7Z  hexadecenyl CoA | S 3 hydroxy 7Z hexadecenyl CoA <=> H2O + Trans cis hexadeca 2 7 dienoyl CoA | cytosol | - | k141_1797_80 or k141_64_7 | -
Acyl CoA dehydrogenase  cis hexadec 7 enoyl CoA | FAD + Cis hexadec 7 enoyl CoA <=> FADH2 + Trans cis hexadeca 2 7 dienoyl CoA | cytosol | - | k141_1712_5 | -
3 hydroxyacyl CoA dehydratase  3 hydroxy  5Z  tetradecenyl CoA | 3-hydroxy-(5Z)-dodecenoyl-CoA <=> H2O + Trans cis tetradeca 2 5 dienoyl CoA | cytosol | - | k141_1797_80 or k141_64_7 | -
Acyl CoA dehydrogenase  cis tetradec 5 enoyl CoA | FAD + Cis tetradec 5 enoyl CoATetradecenoyl CoA n C141d5CoA <=> FADH2 + Trans cis tetradeca 2 5 dienoyl CoA | cytosol | - | k141_1712_5 | -
3 hydroxyacyl CoA dehydratase  3 hydroxy  6Z  octadecenyl CoA | S 3 hydroxy 6Z octadecenyl CoA <=> H2O + Trans cis octadeca 2 6 dienoyl CoA | cytosol | - | k141_1797_80 or k141_64_7 | -
Acyl CoA dehydrogenase  petroselenyl CoA | FAD + Petroselenic coenzyme A + 2 H+ <=> FADH2 + Trans cis octadeca 2 6 dienoyl CoA | cytosol | - | k141_1712_5 | -
3 hydroxyacyl CoA dehydratase  3 hydroxy  4Z  hexadecenyl CoA | S 3 hydroxy 4Z hexadecenyl CoA <=> H2O + Trans cis hexadeca 2 4 dienoyl CoA | cytosol | - | k141_1797_80 or k141_64_7 | -
Acyl CoA dehydrogenase  cis hexadec 4 enoyl CoA | FAD + Cis hexadec 4 enoyl CoA + H+ <=> FADH2 + Trans cis hexadeca 2 4 dienoyl CoA | cytosol | - | k141_1712_5 | -
3 hydroxyacyl CoA dehydratase  3 hydroxy  9Z 12Z  octadec dienyl CoA | S 3 hydroxy 9Z 12Z octadecedienyl CoA <=> H2O + Trans cis cis octadeca 2 9 12 trienoyl CoA | cytosol | - | k141_1797_80 or k141_64_7 | -
Acyl CoA dehydrogenase  linoleic coenzyme A | FAD + Linoleic coenzyme A <=> FADH2 + Trans cis cis octadeca 2 9 12 trienoyl CoA + 2 H+ | cytosol | - | k141_1712_5 | -
3 hydroxyacyl CoA dehydratase  3 hydroxy  7Z 10Z  hexadec dienyl CoA | 3-hydroxy-(7Z,10Z)-hexadecadienoyl-CoA <=> H2O + Trans cis cis hexadeca 2 7 10 trienoyl CoA | cytosol | - | k141_1797_80 or k141_64_7 | -
Acyl CoA dehydrogenase  cis cis hexadec 7 10 dienoyl CoA | FAD + Cis cis hexadec 7 10 dienoyl CoA <=> FADH2 + Trans cis cis hexadeca 2 7 10 trienoyl CoA | cytosol | - | k141_1712_5 | -
3 hydroxyacyl CoA dehydratase  3 hydroxy  5Z 8Z  tetradec dienyl CoA | S 3 hydroxy 5Z 8Z tetradecedienyl CoA <=> H2O + Trans cis cis tetradec 2 5 8 trienoyl CoA | cytosol | - | k141_1797_80 or k141_64_7 | -
Acyl CoA dehydrogenase  cis cis tetradec 5 8 dienoyl CoA | FAD + Cis cis tetradec 5 8 dienoyl CoA <=> FADH2 + Trans cis cis tetradec 2 5 8 trienoyl CoA | cytosol | - | k141_1712_5 | -
3 hydroxyacyl CoA dehydratase  3 hydroxy  6Z  dodedecenyl CoA | S 3 hydroxy 6Z dodedecenyl CoA <=> Trans cis dodedec 2 6 dienoyl CoA + H2O | cytosol | - | k141_1797_80 or k141_64_7 | -
3 hydroxyacyl CoA dehydratase  3 hydroxy  4Z  decenyl CoA | 3 Hydroxy 4Z decenoyl CoA <=> 2 trans 4 cis decadienoyl CoA + H2O | cytosol | - | k141_1797_80 or k141_64_7 | -
2 4 dienoyl CoA reductase | 2 trans 4 cis decadienoyl CoA + H+ + NADPH => Trans-Dec-2-enoyl-CoA + NADP+ | cytosol | - | k141_2889_114 | -
Acyl CoA dehydrogenase  4 cis decenoyl CoA | 4 cis decenoyl CoA + FAD + 2 H+ <=> 2 trans 4 cis decadienoyl CoA + FADH2 | cytosol | - | k141_1712_5 | -
Fatty acid  CoA ligase  tetradecenoate | ATP + CoA + Tetradecenoate (n-C14:1) => AMP + Diphosphate + Tetradecenoyl-CoA (n-C14:1CoA) | cytosol | 6.2.1.3 | k141_2238_2 or k141_2810_97 or k141_3216_50 or k141_3276_3 or k141_786_109 | -
Fatty acid CoA ligase  octadecenoate transport via vectoral Co A coupling | ATP [cytosol] + CoA [cytosol] + H+ [periplasm] + Vaccenic acid [periplasm] => AMP [cytosol] + H+ [cytosol] + Diphosphate [cytosol] + Vaccenyl coenzyme A [cytosol] | several | - | k141_2287_15 or k141_2810_97 | -
Palmitoyl Coenzyme A Hydrolase | H2O + Vaccenyl coenzyme A => CoA + H+ + Vaccenic acid | cytosol | - | k141_2953_47 | -
Fatty acid CoA ligase  petroselenic acid transport via vectoral Co A coupling | ATP [cytosol] + CoA [cytosol] + H+ [periplasm] + Petroselaidic acid [periplasm] => AMP [cytosol] + H+ [cytosol] + Diphosphate [cytosol] + Petroselenic coenzyme A [cytosol] | several | - | k141_2287_15 or k141_2810_97 | -
Fatty acid CoA ligase  linoleic acid transport via vectoral Co A coupling | ATP [cytosol] + CoA [cytosol] + H+ [periplasm] + Linoleic acid (all cis C18:2) n-6 [periplasm] => AMP [cytosol] + H+ [cytosol] + Linoleic coenzyme A [cytosol] + Diphosphate [cytosol] | several | - | k141_2287_15 or k141_2810_97 | -
Linoleoyl-CoA hydrolase (18:2(9Z,12Z)) | H2O + Linoleic coenzyme A => CoA + H+ + Linoleic acid (all cis C18:2) n-6 | cytosol | 3.1.2.2 | k141_2953_47 | -
Fatty acid  CoA ligase  hexanoate | ATP + CoA + Hexanoate (n-C6:0) => AMP + Hexanoyl-CoA (n-C6:0CoA) + Diphosphate | cytosol | - | k141_2810_97 | -
Fatty acid  CoA ligase  heptanoate transport via vectoral Co A coupling | ATP [cytosol] + CoA [cytosol] + H+ [periplasm] + Heptanoate [periplasm] => AMP [cytosol] + H+ [cytosol] + Heptanoyl-COA [cytosol] + Diphosphate [cytosol] | several | - | k141_2287_15 or k141_2810_97 | -
Acyl CoA dehydrogenase  heptanoyl CoA | FAD + Heptanoyl-COA + 2 H+ <=> FADH2 + Hep 2 enoyl CoA | cytosol | - | k141_1712_5 | -
3 hydroxyacyl CoA dehydratase  3 hydroxyheptanoyl CoA | H2O + Hep 2 enoyl CoA <=> 3 Hydroxyheptanoyl CoA | cytosol | - | k141_1797_80 or k141_64_7 | -
3 hydroxyacyl CoA dehydrogenase   3 oxoheptaryl CoA | 3 Hydroxyheptanoyl CoA + NAD+ => 3 oxoheptanoyl CoA + H+ + NADH | cytosol | - | k141_1797_80 | -
Acetyl CoA C acyltransferase  3 oxoheptaryl CoA | 3 oxoheptanoyl CoA + CoA => Acetyl-CoA + Pentanoyl-CoA | cytosol | - | k141_1797_79 or k141_2403_160 | -
Fatty acid CoA thioesterase  pentanoate | H2O + Pentanoyl-CoA => CoA + H+ + Pentanoate | cytosol | - | k141_2953_47 | -
Fatty acid  CoA ligase  pentanoate | ATP + CoA + Pentanoate => AMP + Diphosphate + Pentanoyl-CoA | cytosol | - | k141_2810_97 | -
Fatty acid CoA thioesterase  heptanoate | H2O + Heptanoyl-COA => CoA + H+ + Heptanoate | cytosol | - | k141_2953_47 | -
Acyl-CoA synthetase (7:0) | ATP + CoA + Heptanoate => AMP + Heptanoyl-COA + Diphosphate | cytosol | - | k141_2238_2 or k141_2810_97 | -
Fatty acid  CoA ligase  nonanoic acid transport via vectoral Co A coupling | ATP [cytosol] + CoA [cytosol] + H+ [periplasm] + Nonanoate [periplasm] => AMP [cytosol] + H+ [cytosol] + Nonanoyl CoA [cytosol] + Diphosphate [cytosol] | several | - | k141_2287_15 or k141_2810_97 | -
Acyl CoA dehydrogenase  nonanoyl CoA | FAD + Nonanoyl CoA <=> FADH2 + Nona 2 enoyl CoA + 2 H+ | cytosol | - | k141_1712_5 | -
3 hydroxyacyl CoA dehydratase  3 hydroxynonanoyl CoA | H2O + Nona 2 enoyl CoA <=> 3 Hydroxynonanoyl CoA | cytosol | - | k141_1797_80 or k141_64_7 | -
3 hydroxyacyl CoA dehydrogenase  3 oxononaryl CoA | 3 Hydroxynonanoyl CoA + NAD+ => 3 Oxononanoyl CoA + H+ + NADH | cytosol | - | k141_1797_80 | -
Acetyl CoA C acyltransferase  3 oxononaryl CoA | 3 Oxononanoyl CoA + CoA => Acetyl-CoA + Heptanoyl-COA | cytosol | - | k141_1797_79 or k141_2403_160 | -
Fatty acid CoA thioesterase  nonanoate | H2O + Nonanoyl CoA => CoA + H+ + Nonanoate | cytosol | - | k141_2953_47 | -
Fatty acid  CoA ligase  nonanoic acid | ATP + CoA + Nonanoate => AMP + Nonanoyl CoA + Diphosphate | cytosol | - | k141_2810_97 | -
Fatty acid  CoA ligase  Phenyl decanoate transport via vectoral Co A coupling | ATP [cytosol] + CoA [cytosol] + H+ [periplasm] + 10 Phenyldecanoic acid [periplasm] => AMP [cytosol] + H+ [cytosol] + Phenyl Decanoyl CoA Phe C100CoA [cytosol] + Diphosphate [cytosol] | several | - | k141_2287_15 or k141_2810_97 | -
Acyl CoA dehydrogenase  Phenyldecanoyl CoA | FAD + Phenyl Decanoyl CoA Phe C100CoA + 2 H+ <=> FADH2 + Phenyl deca 2 enoyl CoA | cytosol | - | k141_1712_5 | -
3 hydroxyacyl CoA dehydratase  3 hydroxyphenyldecanoyl CoA | H2O + Phenyl deca 2 enoyl CoA <=> 3 Hydroxyphenyldecanoyl CoA | cytosol | - | k141_1797_80 or k141_64_7 | -
3 hydroxyacyl CoA dehydrogenase  3 oxophenydecanoyl CoA | 3 Hydroxyphenyldecanoyl CoA + NAD+ => 3 Oxophenyldecanoyl CoA + H+ + NADH | cytosol | - | k141_1797_80 | -
Acetyl CoA C acyltransferase  3 oxophenyldecanoyl CoA | 3 Oxophenyldecanoyl CoA + CoA => Acetyl-CoA + Phenyl Octanoyl CoA Phe C80CoA | cytosol | - | k141_1797_79 | -
Acyl CoA dehydrogenase  Phenyloctanoyl CoA | FAD + Phenyl Octanoyl CoA Phe C80CoA + 2 H+ <=> FADH2 + Phenyl octa 2 enoyl CoA | cytosol | - | k141_1712_5 | -
3 hydroxyacyl CoA dehydratase  3 hydroxyphenyloctanoyl CoA | H2O + Phenyl octa 2 enoyl CoA <=> 3 Hydroxyphenyloctanoyl CoA | cytosol | - | k141_1797_80 or k141_64_7 | -
3 hydroxyacyl CoA dehydrogenase  3 oxophenyoctanoyl CoA | 3 Hydroxyphenyloctanoyl CoA + NAD+ => 3 Oxophenyloctanoyl CoA + H+ + NADH | cytosol | - | k141_1797_80 | -
Acetyl CoA C acyltransferase  3 oxophenyloctanoyl CoA | 3 Oxophenyloctanoyl CoA + CoA => Acetyl-CoA + Phenyl Hexanoyl CoA Phe C160CoA | cytosol | - | k141_1797_79 | -
Acyl CoA dehydrogenase  Phenylhexanoyl CoA | FAD + Phenyl Hexanoyl CoA Phe C160CoA + 2 H+ <=> FADH2 + Phenyl hexa 2 enoyl CoA | cytosol | - | k141_1712_5 | -
3 hydroxyacyl CoA dehydratase  3 hydroxyphenylhexanoyl CoA | H2O + Phenyl hexa 2 enoyl CoA <=> 3 Hydroxyphenylhexanoyl CoA | cytosol | - | k141_1797_80 or k141_64_7 | -
3 hydroxyacyl CoA dehydrogenase  3 oxophenyhexanoyl CoA | 3 Hydroxyphenylhexanoyl CoA + NAD+ => 3 Oxophenylhexanoyl CoA + H+ + NADH | cytosol | - | k141_1797_80 | -
Acetyl CoA C acyltransferase  3 oxophenylhexanoyl CoA | 3 Oxophenylhexanoyl CoA + CoA => Acetyl-CoA + 4 Phenyl butyryl CoA Phe C4CoA | cytosol | - | k141_1797_79 | -
Acyl CoA dehydrogenase  Phenylbutyryl CoA | FAD + 4 Phenyl butyryl CoA Phe C4CoA + 2 H+ <=> FADH2 + 4 Phenyl but 2 enoyl CoA | cytosol | - | k141_1712_5 | -
3 hydroxyacyl CoA dehydratase  3 hydroxyphenylbutyryl CoA | H2O + 4 Phenyl but 2 enoyl CoA <=> 3 Hydroxyphenylbutanoyl CoA | cytosol | - | k141_1797_80 or k141_64_7 | -
3 hydroxyacyl CoA dehydrogenase  3 oxophenybutyryl CoA | 3 Hydroxyphenylbutanoyl CoA + NAD+ => 3 Oxophenylbutanoyl CoA + H+ + NADH | cytosol | - | k141_1797_80 | -
Acetyl CoA C acyltransferase  3 oxophenylbutyryl CoA | 3 Oxophenylbutanoyl CoA + CoA => Acetyl-CoA + Phenylacetyl-CoA | cytosol | - | k141_1797_79 | -
Fatty acid  CoA ligase  Phenyl pentanoate transport via vectoral Co A coupling | ATP [cytosol] + CoA [cytosol] + H+ [periplasm] + 5 phenylvaleric acid [periplasm] => AMP [cytosol] + H+ [cytosol] + Diphosphate [cytosol] + Phenyl Pentanoyl CoA Phe C50CoA [cytosol] | several | - | k141_2287_15 or k141_2810_97 | -
Acyl CoA dehydrogenase  Phenylpentanoyl CoA | FAD + Phenyl Pentanoyl CoA Phe C50CoA + 2 H+ <=> FADH2 + Phenyl pent 2 enoyl CoA | cytosol | - | k141_1712_5 | -
3 hydroxyacyl CoA dehydratase  3 hydroxyphenylpentanoyl CoA | H2O + Phenyl pent 2 enoyl CoA <=> 3 Hydroxyphenylpentanoyl CoA | cytosol | - | k141_1797_80 or k141_64_7 | -
3 hydroxyacyl CoA dehydrogenase  3 oxophenypentanoyl CoA | 3 Hydroxyphenylpentanoyl CoA + NAD+ => 3 Oxophenylpentanoyl CoA + H+ + NADH | cytosol | - | k141_1797_80 | -
Acetyl CoA C acyltransferase  3 oxophenylpentaoyl CoA | 3 Oxophenylpentanoyl CoA + CoA => Acetyl-CoA + 3 Phenyl propionyl CoA Phe C30 CoA | cytosol | - | k141_1797_79 | -
Acyl CoA dehydrogenase  Phenylpropionyl CoA | FAD + 3 Phenyl propionyl CoA Phe C30 CoA + 2 H+ <=> Cinnamoyl CoA + FADH2 | cytosol | - | k141_1712_5 | -
Cinnamoyl CoA Hydrolase | Cinnamoyl CoA + H2O => Trans-Cinnamate + CoA + H+ | cytosol | - | - | -
Fatty acid  CoA ligase  Phenyl hexanoate transport via vectoral Co A coupling | ATP [cytosol] + CoA [cytosol] + H+ [periplasm] + 6 Phenylhexanoic acid [periplasm] => AMP [cytosol] + H+ [cytosol] + Phenyl Hexanoyl CoA Phe C160CoA [cytosol] + Diphosphate [cytosol] | several | - | k141_2287_15 or k141_2810_97 | -
Fatty acid  CoA ligase  Phenyl heptanoate transport via vectoral Co A coupling | ATP [cytosol] + CoA [cytosol] + H+ [periplasm] + 7 Phenylheptanoic acid [periplasm] => AMP [cytosol] + H+ [cytosol] + Phenyl Heptanoyl CoA Phe C70CoA [cytosol] + Diphosphate [cytosol] | several | - | k141_2287_15 or k141_2810_97 | -
Acyl CoA dehydrogenase  Phenylheptanoyl CoA | FAD + Phenyl Heptanoyl CoA Phe C70CoA + 2 H+ <=> FADH2 + Phenyl hepta 2 enoyl CoA | cytosol | - | k141_1712_5 | -
3 hydroxyacyl CoA dehydratase  3 hydroxyphenylheptanoyl CoA | H2O + Phenyl hepta 2 enoyl CoA <=> 3 Hydroxyphenylheptanoyl CoA | cytosol | - | k141_1797_80 or k141_64_7 | -
3 hydroxyacyl CoA dehydrogenase  3 oxophenyheptanoyl CoA | 3 Hydroxyphenylheptanoyl CoA + NAD+ => 3 Oxophenylheptanoyl CoA + H+ + NADH | cytosol | - | k141_1797_80 | -
Acetyl CoA C acyltransferase  3 oxophenylheptanoyl CoA | 3 Oxophenylheptanoyl CoA + CoA => Acetyl-CoA + Phenyl Pentanoyl CoA Phe C50CoA | cytosol | - | k141_1797_79 | -
Fatty acid  CoA ligase  Phenyl octanoate transport via vectoral Co A coupling | ATP [cytosol] + CoA [cytosol] + H+ [periplasm] + 8 Phenyloctanoic acid [periplasm] => AMP [cytosol] + H+ [cytosol] + Phenyl Octanoyl CoA Phe C80CoA [cytosol] + Diphosphate [cytosol] | several | - | k141_2287_15 or k141_2810_97 | -
Fatty acid  CoA ligase  Phenyl nonanoate transport via vectoral Co A coupling | ATP [cytosol] + CoA [cytosol] + H+ [periplasm] + 9 Phenylnonanoic acid [periplasm] => AMP [cytosol] + H+ [cytosol] + Phenyl nonanoyl CoA Phe C90CoA [cytosol] + Diphosphate [cytosol] | several | - | k141_2287_15 or k141_2810_97 | -
Acyl CoA dehydrogenase  Phenylnonanoyl CoA | FAD + Phenyl nonanoyl CoA Phe C90CoA + 2 H+ <=> FADH2 + Phenyl nona 2 enoyl CoA | cytosol | - | k141_1712_5 | -
3 hydroxyacyl CoA dehydratase  3 hydroxyphenylnonanoyl CoA | H2O + Phenyl nona 2 enoyl CoA <=> 3 Hydroxyphenylnonanoyl CoA | cytosol | - | k141_1797_80 or k141_64_7 | -
3 hydroxyacyl CoA dehydrogenase  3 oxophenynonanoyl CoA | 3 Hydroxyphenylnonanoyl CoA + NAD+ => 3 Oxophenylnonanoyl CoA + H+ + NADH | cytosol | - | k141_1797_80 | -
Acetyl CoA C acyltransferase  3 oxophenylnonanoyl CoA | 3 Oxophenylnonanoyl CoA + CoA => Acetyl-CoA + Phenyl Heptanoyl CoA Phe C70CoA | cytosol | - | k141_1797_79 | -
Fatty acid  CoA ligase  6 acetylthiohexanoate transport via vectoral Co A coupling | 6 acetylthiohexanoic acid [periplasm] + ATP [cytosol] + CoA [cytosol] + H+ [periplasm] => 6 Acetylthiohexanoyl CoA [cytosol] + AMP [cytosol] + H+ [cytosol] + Diphosphate [cytosol] | several | - | k141_2287_15 or k141_2810_97 | -
Acyl CoA dehydrogenase  6 acetylthiohexanoyl CoA | 6 Acetylthiohexanoyl CoA + FAD + 2 H+ <=> 6 acetylthiohex 2 enoyl CoA + FADH2 | cytosol | - | k141_1712_5 | -
3 hydroxyacyl CoA dehydratase  3 hydroxy 6 acetylthiohexanoyl CoA | 6 acetylthiohex 2 enoyl CoA + H2O <=> 3 Hydroxy 6 acetylthiohexanoyl CoA | cytosol | - | k141_1797_80 or k141_64_7 | -
3 hydroxyacyl CoA dehydrogenase  3 oxo 6acetylthiohexanoyl CoA | 3 Hydroxy 6 acetylthiohexanoyl CoA + NAD+ => 3 Oxo 6 acetylthiohexanoyl CoA + H+ + NADH | cytosol | - | k141_1797_80 | -
Acetyl CoA C acyltransferase  3 oxo 6 acetylthiohexanoyl CoA | 3 Oxo 6 acetylthiohexanoyl CoA + CoA => 4 Acetylthiobutanoyl CoA + Acetyl-CoA | cytosol | - | k141_1797_79 or k141_2403_160 | -
Acyl CoA dehydrogenase  4 acetylthiobutanoyl CoA | 4 Acetylthiobutanoyl CoA + FAD + 2 H+ <=> 4 acetylthiobut 2 enoyl CoA + FADH2 | cytosol | - | k141_1712_5 | -
3 hydroxyacyl CoA dehydratase  3 hydroxy 4 acetylthiobutanoyl CoA | 4 acetylthiobut 2 enoyl CoA + H2O <=> 3 Hydroxy 4 acetylthiobutanyl CoA | cytosol | - | k141_1797_80 or k141_64_7 | -
3 hydroxyacyl CoA dehydrogenase  3 oxo  11Z  octadecenyl CoA | 3 hydroxy 11Z octadecenyl CoA + NAD+ => 3 oxo 11Z octadecenyl CoA + H+ + NADH | cytosol | - | k141_1797_80 | -
Acetyl CoA C acyltransferase  cis hexadec 9 enoyl CoA | 3 oxo 11Z octadecenyl CoA + CoA => Acetyl-CoA + Hexadecenoyl-CoA (n-C16:1CoA) | cytosol | - | k141_1797_79 or k141_2403_160 | -
3 hydroxyacyl CoA dehydrogenase  3 oxo  9Z  hexadecenyl CoA | S 3 hydroxy 9Z hexadecenyl CoA + NAD+ => 3 oxo 9Z hexadecenyl CoA + H+ + NADH | cytosol | - | k141_1797_80 | -
Acetyl CoA C acyltransferase  cis tetradec 7 enoyl CoA | 3 oxo 9Z hexadecenyl CoA + CoA => Acetyl-CoA + Tetradecenoyl-CoA (n-C14:1CoA) | cytosol | - | k141_1797_79 or k141_2403_160 | -
3 hydroxyacyl CoA dehydrogenase  3 oxo  7Z  tetradecenyl CoA | S 3 hydroxy 7Z tetradecenyl CoA + NAD+ => 3 oxo 7Z tetradecenyl CoA + H+ + NADH | cytosol | - | k141_1797_80 | -
Acetyl CoA C acyltransferase  cis dodedec 5 enoyl CoA  C121d5 | 3 oxo 7Z tetradecenyl CoA + CoA => Acetyl-CoA + Cis dodedec 5 enoyl CoA | cytosol | - | k141_1797_79 or k141_2403_160 | -
3 hydroxyacyl CoA dehydrogenase  3 oxo  5Z  dodedecenyl CoA | S 3 hydroxy 5Z dodedecenyl CoA + NAD+ => 3 oxo 5Z dodedecenyl CoA + H+ + NADH | cytosol | - | k141_1797_80 | -
Acetyl CoA C acyltransferase  cis dec 3 enoyl CoA  C101d3 | 3 oxo 5Z dodedecenyl CoA + CoA => Acetyl-CoA + 1-decanoyl-CoA | cytosol | - | k141_1797_79 or k141_2403_160 | -
Decenyl coa cis trans isomerization  cis dec 3 enoyl CoA | 1-decanoyl-CoA => Trans-Dec-2-enoyl-CoA + H+ | cytosol | - | k141_1797_80 | -
3 hydroxyacyl CoA dehydrogenase  3 oxo  9Z  octadecenyl CoA | S 3 hydroxy 9Z octadecenyl CoA + NAD+ => 3 oxo 9Z octadecenyl CoA + H+ + NADH | cytosol | - | k141_1797_80 | -
Acetyl CoA C acyltransferase  cis hexadec 7 enoyl CoA | 3 oxo 9Z octadecenyl CoA + CoA => Acetyl-CoA + Cis hexadec 7 enoyl CoA | cytosol | - | k141_1797_79 or k141_2403_160 | -
3 hydroxyacyl CoA dehydrogenase  3 oxo  7Z  hexadecenyl CoA | S 3 hydroxy 7Z hexadecenyl CoA + NAD+ => 3 oxo 7Z hexadecenyl CoA + H+ + NADH | cytosol | - | k141_1797_80 | -
Acetyl CoA C acyltransferase  cis tetradec 5 enoyl CoA | 3 oxo 7Z hexadecenyl CoA + CoA => Acetyl-CoA + Cis tetradec 5 enoyl CoATetradecenoyl CoA n C141d5CoA | cytosol | - | k141_1797_79 or k141_2403_160 | -
3 hydroxyacyl CoA dehydrogenase  3 oxo  5Z  tetradecenyl CoA | 3-hydroxy-(5Z)-dodecenoyl-CoA + NAD+ => 3 oxo 5Z tetradecenyl CoA + H+ + NADH | cytosol | - | k141_1797_80 | -
Acetyl CoA C acyltransferase  cis dodedec 3 enoyl CoA  C121d3 | 3 oxo 5Z tetradecenyl CoA + CoA => Acetyl-CoA + Cis dodedec 3 enoyl CoAdodedecenoyl CoA n C121d3CoA | cytosol | - | k141_1797_79 or k141_2403_160 | -
Dodecenyl coa cis trans isomerization  cis dodec 3 enoyl CoA | Cis dodedec 3 enoyl CoAdodedecenoyl CoA n C121d3CoA => Trans-Dodec-2-enoyl-CoA | cytosol | - | k141_1797_80 | -
3 hydroxyacyl CoA dehydrogenase  3 oxo  6Z  octadecenyl CoA | S 3 hydroxy 6Z octadecenyl CoA + NAD+ => 3 oxo 6Z octadecenyl CoA + H+ + NADH | cytosol | - | k141_1797_80 | -
Acetyl CoA C acyltransferase  cis hexadec 4 enoyl CoA | 3 oxo 6Z octadecenyl CoA + CoA => Acetyl-CoA + Cis hexadec 4 enoyl CoA | cytosol | - | k141_1797_79 or k141_2403_160 | -
3 hydroxyacyl CoA dehydrogenase  3 oxo  4Z  hexadecenyl CoA | S 3 hydroxy 4Z hexadecenyl CoA + NAD+ => 3 oxo 4Z hexadecenyl CoA + H+ + NADH | cytosol | - | k141_1797_80 | -
Acetyl CoA C acyltransferase  cis tetradec 2 enoyl CoA | 3 oxo 4Z hexadecenyl CoA + CoA => Acetyl-CoA + Cis tetradec 2 enoyl CoATetradecenoyl CoA n C141 2Z CoA | cytosol | - | k141_1797_79 or k141_2403_160 | -
Cis trans enoyl CoA isomerase  cis tetradec 2 enoyl CoA | Cis tetradec 2 enoyl CoATetradecenoyl CoA n C141 2Z CoA <=> Trans-Tetradec-2-enoyl-CoA | cytosol | - | - | -
3 hydroxyacyl CoA dehydrogenase  3 oxo  9Z 12Z  octadec dienyl CoA | S 3 hydroxy 9Z 12Z octadecedienyl CoA + NAD+ => 3 oxo 9Z 12Z octadec dienyl CoA + H+ + NADH | cytosol | - | k141_1797_80 | -
Acetyl CoA C acyltransferase  cis cis hexadec 7 10 dienoyl CoA | 3 oxo 9Z 12Z octadec dienyl CoA + CoA => Acetyl-CoA + Cis cis hexadec 7 10 dienoyl CoA | cytosol | - | k141_1797_79 or k141_2403_160 | -
3 hydroxyacyl CoA dehydrogenase  3 oxo  7Z 10Z  hexadec dienyl CoA | 3-hydroxy-(7Z,10Z)-hexadecadienoyl-CoA + NAD+ => 3-oxo-(7Z,10Z)-hexadecadienoyl-CoA + H+ + NADH | cytosol | - | k141_1797_80 | -
Acetyl CoA C acyltransferase  cis cis tetradec 5 8 dienoyl CoA | 3-oxo-(7Z,10Z)-hexadecadienoyl-CoA + CoA => Acetyl-CoA + Cis cis tetradec 5 8 dienoyl CoA | cytosol | - | k141_1797_79 or k141_2403_160 | -
3 hydroxyacyl CoA dehydrogenase  3 oxo  5Z 8Z  tetradec dienyl CoA | S 3 hydroxy 5Z 8Z tetradecedienyl CoA + NAD+ => 3 oxo 5Z 8Z tetradec dienyl CoA + H+ + NADH | cytosol | - | k141_1797_80 | -
Acetyl CoA C acyltransferase  cis cis dodedec 3 6 dienoyl CoA | 3 oxo 5Z 8Z tetradec dienyl CoA + CoA => Acetyl-CoA + Cis cis dodedec 3 6 dienoyl CoA | cytosol | - | k141_1797_79 or k141_2403_160 | -
Cis trans isomerization  cis trans isomerization  3Z 6Z dodec dienoyl CoA | Cis cis dodedec 3 6 dienoyl CoA => Trans cis dodedec 2 6 dienoyl CoA | cytosol | - | k141_1797_80 | -
3 hydroxyacyl CoA dehydrogenase  3 oxo  6Z  dodedecenyl CoA | S 3 hydroxy 6Z dodedecenyl CoA + NAD+ => 3 oxo 6Z dodedecenyl CoA + H+ + NADH | cytosol | - | k141_1797_80 | -
Acetyl CoA C acyltransferase  4 cis decenoyl CoA | 3 oxo 6Z dodedecenyl CoA + CoA => Acetyl-CoA + 4 cis decenoyl CoA | cytosol | - | k141_1797_79 or k141_2403_160 | -
3 hydroxyacyl CoA dehydrogenase  3 oxo  4Z  decenyl CoA | 3 Hydroxy 4Z decenoyl CoA + NAD+ => 3 oxo 4Z decenoyl CoA + H+ + NADH | cytosol | - | k141_1797_80 | -
Malonyl-CoA Decarboxylase cytoplasmic | H+ + Malonyl CoA => Acetyl-CoA + CO2 | cytosol | 4.1.1.9 | k141_1112_4 | -

Genes: k141_1797_80, k141_2889_114, k141_1712_5, k141_64_7, k141_2953_47, k141_2238_2, k141_2810_97, k141_3216_50, k141_3276_3, k141_786_109, k141_2287_15, k141_2234_120, k141_64_11, k141_64_9, k141_786_89, k141_786_154, k141_1037_41, k141_1797_79, k141_2403_160, k141_1112_4